AGORA2 Staphylococcus aureus subsp aureus 118: Vitamin B2 metabolism
Organism: Staphylococcus aureus subsp aureus 118
14 reactions and 13 genes.

1. 3,4-Dihydroxy-2-butanone-4-phosphate synthase, EC 4.1.99.12
   D-ribulose 5-phosphate(2-) => 3,4-dihydroxy-2-butanone 4-phosphate + Formate + H+  (cytosol)
   Genes: 1144271.3.2208_6.peg
   MetaNetX MNXR26412

2. riboflavin synthase, EC 2.5.1.9
   4-(1-D-Ribitylamino)-5-aminouracil + 3,4-dihydroxy-2-butanone 4-phosphate => 6,7-Dimethyl-8-(1-D-ribityl)lumazine + 2 H2O + phosphate  (cytosol)
   Genes: 1144271.3.2209_8.peg
   MetaNetX MNXR82301

3. riboflavin synthase, EC 2.5.1.9
   2 6,7-Dimethyl-8-(1-D-ribityl)lumazine => 4-(1-D-Ribitylamino)-5-aminouracil + Riboflavin  (cytosol)
   Genes: 1144271.3.2207_10.peg
   MetaNetX MNXR84099

4. Riboflavin Kinase, EC 2.7.1.26
   ATP + Riboflavin => ADP + FMN + H+  (cytosol)
   Genes: 1144271.3.129_19_17.peg
   KEGG R00549; MetaNetX MNXR103429

5. FMN Adenylyltransferase, EC 2.7.7.2
   ATP + FMN + H+ => FAD + Diphosphate  (cytosol)
   Genes: 1144271.3.129_19_17.peg
   Rhea 17240; KEGG R00161; MetaNetX MNXR95501

6. FMN reductase, EC 1.5.1.29
   FMN + H+ + NADH => Reduced FMN + NAD+  (cytosol)
   Genes: OOI_RS0105835
   MetaNetX MNXR69003

7. diaminohydroxyphosphoribosylaminopryrimidine deaminase (25drapp), EC 3.5.4.26
   2,5-Diamino-6-(ribosylamino)-4-(3H)-pyrimidinone 5-phosphate + H2O + H+ => 5-Amino-6-(5-phosphoribosylamino)uracil + Ammonium  (cytosol)
   Genes: 1144271.3.2206_2_5.peg

8. 5-amino-6-(5-phosphoribosylamino)uracil reductase, EC 1.1.1.193
   5-Amino-6-(5-phosphoribosylamino)uracil + H+ + NADPH => 5-Amino-6-(5-phosphoribitylamino)uracil + NADP+  (cytosol)
   Genes: 1144271.3.2206_2_5.peg
   MetaNetX MNXR745

9. pyrimidine phosphatase, EC 3.1.3.-
   5-Amino-6-(5-phosphoribitylamino)uracil + H2O => 4-(1-D-Ribitylamino)-5-aminouracil + phosphate  (cytosol)
   Genes: 1144271.3.525.peg
   MetaNetX MNXR4352

10. Ferroxidase, EC 1.16.3.1
   4 Fe2+ + 4 H+ + O2 => 4 Fe3+ + 2 H2O  (cytosol)
   Genes: OOI_RS0114150
   MetaNetX MNXR2250

11. GTP cyclohydrolase II, EC 3.5.4.25
   GTP + 3 H2O => 2,5-Diamino-6-hydroxy-4-(5-phosphoribosylamino)-pyrimidine + Formate + 2 H+ + Diphosphate  (cytosol)
   Genes: 1144271.3.2208_6.peg
   MetaNetX MNXR2835

12. diaminohydroxyphosphoribosylaminopyrimidine deaminase, EC 3.5.4.26
   2,5-Diamino-6-hydroxy-4-(5-phosphoribosylamino)-pyrimidine + H2O + H+ => 5-Amino-6-(5-phosphoribosylamino)uracil + Ammonium  (cytosol)
   Genes: OOI_RS0112135 and OOI_RS0112135
   MetaNetX MNXR82287

13. GTP diphosphokinase, EC 2.7.6.5
   ATP + GTP => AMP + Guanosine 3-diphosphate 5-triphosphate + H+  (cytosol)
   Genes: OOI_RS0106220 or (OOI_RS0102995 or OOI_RS0111405)
   MetaNetX MNXR69192

14. 5-Nucleotidase (dTMP), EC 3.1.3.35, 3.1.3.5, 3.1.3.89
   H2O + NMN => phosphate + N-Ribosylnicotinamide  (cytosol)
   Genes: OOI_RS0101470
   MetaNetX MNXR15016

Genes: 1144271.3.2206_2_5.peg, 1144271.3.2208_6.peg, OOI_RS0112135, OOI_RS0114150, 1144271.3.129_19_17.peg, OOI_RS0105835, OOI_RS0106220, OOI_RS0102995, OOI_RS0111405, OOI_RS0101470, 1144271.3.525.peg, 1144271.3.2209_8.peg, 1144271.3.2207_10.peg